phosphate acquisition in an organism or community that the file does not name
Subsystem of SRR22360815_bin.18 (ParkinsonLab/Chicken_microbiome), a genome-scale metabolic model of an organism or community that the file does not name. It holds 5 reactions and 1 gene.
The model file names no subsystems; reactions are grouped by the subsystem or pathway that their identifiers have in BiGG, VMH, KEGG or MetaCyc, so a group may be only a fragment of its pathway.

1. NADP+ 2'-phosphohydrolase, EC 3.1.3.2
   H2O + NADP -> Phosphate + NAD  (cytosol)
   Genes: k141_138422_2978_4339

2. Riboflavin-5-phosphate phosphohydrolase (acid optimum), EC 3.1.3.2
   H2O + FMN -> Phosphate + Riboflavin  (cytosol)
   Genes: k141_138422_2978_4339

3. Glycerone phosphate phosphohydrolase (alkaline optimum), EC 3.1.3.2
   H2O + Glycerone-phosphate -> Phosphate + Glycerone  (cytosol)
   Genes: k141_138422_2978_4339

4. thiamin monophosphate phosphohydrolase, EC 3.1.3.2
   H2O + Thiamine phosphate -> Phosphate + Thiamin  (cytosol)
   Genes: k141_138422_2978_4339

5. 4-Nitrophenyl phosphate phosphohydrolase, EC 3.1.3.2
   H2O + 4-Nitrophenyl phosphate -> Phosphate + PNP  (cytosol)
   Genes: k141_138422_2978_4339